Transport, mitochondrial in Homo sapiens (part 2 of 2)
Subsystem of Puniya2021 - Naive CD4+ T cell metabolic model (tkn-tub/bioelectrodynamics), a genome-scale metabolic model of Homo sapiens. It holds 312 reactions and 34 genes.

127. Transport into the Mitochondria (Carnitine)
   9Z,12Z,15Z,18Z,21Z-Tetracosapentaenoylcarnitine [cytoplasm] => 9Z,12Z,15Z,18Z,21Z-Tetracosapentaenoylcarnitine [mitochondrion]

128. Transport into the Mitochondria (Carnitine)
   6Z,9Z,12Z,15Z,18Z-Tetracosapentaenoylcarnitine [cytoplasm] => 6Z,9Z,12Z,15Z,18Z-Tetracosapentaenoylcarnitine [mitochondrion]

129. Transport into the Mitochondria (Carnitine)
   9Z,12Z,15Z,18Z-Tetracosatetraenoylcarnitine [cytoplasm] => 9Z,12Z,15Z,18Z-Tetracosatetraenoylcarnitine [mitochondrion]

130. Transport into the Mitochondria (Carnitine)
   5Z,8Z,11Z,14Z,17Z-Eicosapentaenoylcarnitine [cytoplasm] => 5Z,8Z,11Z,14Z,17Z-Eicosapentaenoylcarnitine [mitochondrion]

131. 10-Formyltetrahydrofolate Mitochondrial Transport via Diffusion
   10-Formyltetrahydrofolate [cytoplasm] <=> 10-Formyltetrahydrofolate [mitochondrion]
   Evidence: PMID 11375437

132. 1A25HVITD2tm
   1-Alpha,25-Dihydroxyvitamin D2 [mitochondrion] <=> 1-Alpha,25-Dihydroxyvitamin D2 [cytoplasm]

133. Transport of 2-Methyl-3-Hydroxy-Butyrate, Mitochondrial
   2-Methyl-3-Hydroxy-Butyrate [mitochondrion] => 2-Methyl-3-Hydroxy-Butyrate [cytoplasm]
   Note: no evidence found for such a reaction, difussion is assumed, as detected in urine (HMDB00354).

134. Transport of 2-Methyl-3-Oxo-Valerate, Mitochondrial
   2-Methyl-3-Oxo-Valerate [mitochondrion] => 2-Methyl-3-Oxo-Valerate [cytoplasm]
   Note: no evidence found for such a reaction, difussion is assumed, as detected in urine (HMDB00408).

135. Transport of 2-Methyl-3-Oxopropanoate, Mitochondrial
   2-Methyl-3-Oxopropanoate [cytoplasm] => 2-Methyl-3-Oxopropanoate [mitochondrion]
   Note: taken from adipocyte model

136. Transport of 3-(4-Hydroxyphenyl)Lactate, Mitochondrial
   3-(4-Hydroxyphenyl)Lactate [cytoplasm] + H+ [cytoplasm] <=> 3-(4-Hydroxyphenyl)Lactate [mitochondrion] + H+ [mitochondrion]

137. Transport of 3Aib_D into Mitochondria
   D-3-Amino-Isobutanoate [cytoplasm] <=> D-3-Amino-Isobutanoate [mitochondrion]

138. 3-Amino-Isobutyrate Transport, Mitochondrial
   (S)-3-Aminoisobutyric Acid [mitochondrion] => (S)-3-Aminoisobutyric Acid [cytoplasm]
   Genes: ABAT

139. Transport of 3-Hydroxy-Isovalerate, Mitochondrial
   3-Hydroxyisovaleric Acid [mitochondrion] => 3-Hydroxyisovaleric Acid [cytoplasm]
   Note: no evidence found for such reaction, but detected in blood, urine, feces, and csf (HMDB00754)

140. Transport of 3-Hydroxy-Isobutyrate, Mitochondrial
   3-Hydroxy-2-Methylpropanoate [mitochondrion] => 3-Hydroxy-2-Methylpropanoate [cytoplasm]
   Note: no evidence found for such a reaction, difussion is assumed, as detected in blood, csf, urine, and saliva (HMDB00023).

141. Transport of 3-Hydroxypropionate, Mitochondrial
   3-Hydroxypropionate [cytoplasm] <=> 3-Hydroxypropionate [mitochondrion]

142. Transport of 3-Methyl-Glutaconate, Mitochondrial
   3-Methyl-Glutaconate [mitochondrion] => 3-Methyl-Glutaconate [cytoplasm]
   Note: no evidence found for such a reaction, difussion is assumed, as detected in urine (HMDB00522).

143. 3-Methyl-2-Oxobutanoate Mitochondrial Transport via Proton Symport
   3-Methyl-2-Oxobutanoate [cytoplasm] + H+ [cytoplasm] => 3-Methyl-2-Oxobutanoate [mitochondrion] + H+ [mitochondrion]
   Evidence: PMID 8428987

144. 3-Methyl-2-Oxopentanoate Mitochondrial Transport via Proton Symport
   3-Methyl-2-Oxopentanoate [cytoplasm] + H+ [cytoplasm] => 3-Methyl-2-Oxopentanoate [mitochondrion] + H+ [mitochondrion]
   Evidence: PMID 8428987

145. Transport of 3-Hydroxy-Glutarate, Mitochondrial
   3-Hydroxy-Glutarate [mitochondrion] => 3-Hydroxy-Glutarate [cytoplasm]
   Note: no evidence found for such reaction, but detected in urine (HMDB00428)

146. 4-Aminobutanoate Mitochondrial Transport via Diffusion
   4-Aminobutanoate [cytoplasm] <=> 4-Aminobutanoate [mitochondrion]
   Evidence: PMID 10407778

147. Transport of 4-Hydroxybenzoate, Mitochondrial
   4-Hydroxybenzoate [mitochondrion] <=> 4-Hydroxybenzoate [cytoplasm]
   Note: No evidence found for such reaction, so diffusion assumed.

148. 4-Methyl-2-Oxopentanoate Mitochondrial Transport via Proton Symport
   4-Methyl-2-Oxopentanoate [cytoplasm] + H+ [cytoplasm] => 4-Methyl-2-Oxopentanoate [mitochondrion] + H+ [mitochondrion]
   Evidence: PMID 8428987

149. Transport of 4-Hydroxy-Butyrate, Mitochondrial
   4-Hydroxy-Butyrate [mitochondrion] => 4-Hydroxy-Butyrate [cytoplasm]
   Note: no evidence found for such reaction, but detected in urine (HMDB00710)

150. Acetoacetate Mitochondrial Transport via H+ Symport
   Acetoacetate [cytoplasm] + H+ [cytoplasm] <=> Acetoacetate [mitochondrion] + H+ [mitochondrion]
   Genes: SLC16A1
   Note: IT, TDV changed name from "tm2" to "t2m" - NCD

151. Active transport
   Acetoacetate [cytoplasm] + Pyruvate [mitochondrion] <=> Acetoacetate [mitochondrion] + Pyruvate [cytoplasm]

152. Pyruvate Mitochondrial Transport via Proton Symport
   H+ [cytoplasm] + Pyruvate [cytoplasm] => H+ [mitochondrion] + Pyruvate [mitochondrion]
   Genes: SLC16A1
   Note: IF changed name from "tm" to "t2m" - NCD

153. Acetaldehyde Mitochondrial Diffusion
   Acetaldehyde [mitochondrion] <=> Acetaldehyde [cytoplasm]
   Evidence: PMID 9028626

154. Acetone Mitochondrial Transport via Proton Symport
   Acetone [cytoplasm] + H+ [cytoplasm] <=> Acetone [mitochondrion] + H+ [mitochondrion]
   Genes: SLC16A1

155. Free Diffusion
   Acetone [mitochondrion] => Acetone [extracellular]
   Evidence: PMID 4358819

156. Intra-Cellular Transport of Acetyl-Glycine
   Acetyl-Glycine [mitochondrion] <=> Acetyl-Glycine [cytoplasm]
   Evidence: PMID 24816252
   Note: diffusion of acetylglycine for secretion into blood

157. Transport of Acetyl Homoserine, Intracellular
   Acetylhomoserine [mitochondrion] <=> Acetylhomoserine [cytoplasm]
   Note: no evidence for such reaction, diffusion is assumed.

158. Transport of Acetyl Isoleucine, Intracellular
   Acetyl Isoleucine (Chemspider Id: 9964364) [mitochondrion] <=> Acetyl Isoleucine (Chemspider Id: 9964364) [cytoplasm]
   Note: no evidence for such reaction, diffusion is assumed.

159. Transport of Acetyl Leucine, Intracellular
   N-Acetylleucine [mitochondrion] <=> N-Acetylleucine [cytoplasm]
   Note: no evidence for such reaction, diffusion is assumed.

160. Acetate Mitochondrial Transport via Proton Symport
   Acetate [cytoplasm] + H+ [cytoplasm] <=> Acetate [mitochondrion] + H+ [mitochondrion]

161. Intra-Cellular Transport of Acetyl-Threonine
   Acetyl-Threonine [mitochondrion] <=> Acetyl-Threonine [cytoplasm]
   Evidence: PMID 24816252
   Note: diffusion of acetyl-threonine for secretion into blood

162. Transport of N-Acetyl-Tyrosine into Cytosol
   N-Acetyl-Tyrosine [mitochondrion] => N-Acetyl-Tyrosine [cytoplasm]
   Note: N-acetyl-tyrosine is a urinary biomarker for IEMs

163. ADP/ATP Transporter, Mitochondrial, EC 3.6.3.14
   ADP [cytoplasm] + ATP [mitochondrion] => ADP [mitochondrion] + ATP [cytoplasm]
   Genes: SLC25A4 or SLC25A6 or SLC25A5
   Evidence: PMID 14598172

164. Beta-Alanine Reversible Mitochondrial Transport (Diffusion)
   Beta-Alanine [cytoplasm] <=> Beta-Alanine [mitochondrion]
   Evidence: PMID 15304357

165. Intracellular Transport for Benzoyl-Glycine
   N-Benzoylglycinate [mitochondrion] <=> N-Benzoylglycinate [cytoplasm]
   Note: No evidence found for such reaction, added for resolving deadend

166. (R)-3-Hydroxybutanoate Mitochondrial Transport via H+ Symport
   (R)-3-Hydroxybutyrate [cytoplasm] + H+ [cytoplasm] <=> (R)-3-Hydroxybutyrate [mitochondrion] + H+ [mitochondrion]
   Evidence: PMID 3427918

167. Biotin Reversible Transport via Proton Symport, Mitochondria
   Biotin [cytoplasm] + H+ [cytoplasm] <=> Biotin [mitochondrion] + H+ [mitochondrion]
   Genes: SLC16A1

168. Intracellular Transport of Benzoate
   Benzoate [cytoplasm] <=> Benzoate [mitochondrion]
   Note: No evidence found for such reaction, added for resolving deadend

169. Transport of Prostaglandin A2, Intracellular
   Prostaglandin-A2 [mitochondrion] <=> Prostaglandin-A2 [cytoplasm]
   Note: no evidence for such reaction,diffusion is assumed.

170. Intracellular Transport
   Cytidine-5'-Diphosphate-Diacylglycerol [cytoplasm] <=> Cytidine-5'-Diphosphate-Diacylglycerol [mitochondrion]
   Note: unknown mechanism, presumed diffusion NJ

171. Transport of 3-Methoxy-Tyrosine into Mitochondrial
   3-O-Methyldopa [cytoplasm] => 3-O-Methyldopa [mitochondrion]

172. Cholesterol Intracellular Transport
   Cholesterol [lysosome] <=> Cholesterol [mitochondrion]
   Genes: STARD3

173. Cholesterol Intracellular Transport
   Cholesterol [endoplasmic_reticulum] <=> Cholesterol [mitochondrion]

174. Cholesterol Intracellular Transport
   Cholesterol [cytoplasm] <=> Cholesterol [mitochondrion]

175. CO2 Transport (Diffusion), Mitochondrial
   CO2 [cytoplasm] <=> CO2 [mitochondrion]
   Evidence: PMID 3081508

176. Transport of Coenzyme A
   CoA [cytoplasm] <=> CoA [mitochondrion]
   Genes: SLC25A16
   Evidence: PMID 14598172
   Note: TV May not a "real" transporter, use in heart mitochondria model only

177. D-Lactate Transport, Mitochondrial
   H+ [cytoplasm] + (R)-Lactate [cytoplasm] <=> H+ [mitochondrion] + (R)-Lactate [mitochondrion]
   Genes: SLC16A1

178. Transport of dATP into Mitochondria
   Deoxyadenosine Triphosphate [cytoplasm] => Deoxyadenosine Triphosphate [mitochondrion]

179. Transport of dCTP into Mitochondria
   Deoxycytidine-5'-Triphosphate [cytoplasm] => Deoxycytidine-5'-Triphosphate [mitochondrion]

180. Deoyguanosine Transport in Mitochondria
   Deoxyguanosine [cytoplasm] <=> Deoxyguanosine [mitochondrion]
   Evidence: PMID 3696164

181. Transport of dGTP into Mitochondria
   Deoxyguanosine-5'-Triphosphate [cytoplasm] => Deoxyguanosine-5'-Triphosphate [mitochondrion]

182. Transport of Dihydroxyacetone Phosphate into Cytosol
   Dihydroxyacetone Phosphate [mitochondrion] => Dihydroxyacetone Phosphate [cytoplasm]

183. Dihydrofolate Reversible Mitochondrial Transport
   7,8-Dihydrofolate [cytoplasm] <=> 7,8-Dihydrofolate [mitochondrion]
   Evidence: PMID 11375437

184. Transport of dTTP into Mitochondria
   Deoxythymidine-5'-Triphosphate [cytoplasm] => Deoxythymidine-5'-Triphosphate [mitochondrion]

185. Transport of Iron (Fe2+), Mitochondrial
   Iron (Fe2+) [cytoplasm] + H+ [cytoplasm] => Iron (Fe2+) [mitochondrion] + H+ [mitochondrion]
   Note: TDV Lange H, 1999.

186. Transport of Formate, Mitochondrial
   Formate [mitochondrion] <=> Formate [cytoplasm]

187. L-Glutamine Transport via Electroneutral Transporter
   L-Glutamine [cytoplasm] => L-Glutamine [mitochondrion]
   Note: TV (6/7/2005) Study in rat liver (Soboll, 1991)

188. Glutamate Semi-Aldehyde Transport, Mitochondrial
   L-Glutamate 5-Semialdehyde [mitochondrion] <=> L-Glutamate 5-Semialdehyde [cytoplasm]
   Note: added during gap filling. No evidence found for such a reaction.

189. Transport of Glutaconate, Mitochondrial
   Glutaconate [mitochondrion] => Glutaconate [cytoplasm]
   Note: no evidence found for such reaction, but detected in urine (HMDB00620)

190. Glyoxylate Transport, Mitochondrial
   Glyoxylate [cytoplasm] <=> Glyoxylate [mitochondrion]
   Evidence: PMID 15240345

191. Glycerol-3-Phosphate Shuttle
   Glycerol 3-Phosphate [cytoplasm] => Glycerol 3-Phosphate [mitochondrion]

192. Transport of Glycolate, Mitochondrial
   Glycolate [mitochondrion] <=> Glycolate [cytoplasm]
   Note: Glycolic acid (or hydroxyacetic acid) is the smallest alpha-hydroxy acid (AHA). In its pure form, glycolic acid is a colorless crystalline solid. Due to its excellent capability to penetrate skin, glycolic acid finds applications in skin care products, most often as a chemical peel. Glycolic acid is also used for tattoo removal.

193. Transport of Glycine, Passive, Mitochondrial
   Glycine [cytoplasm] <=> Glycine [mitochondrion]
   Evidence: PMID 7388024

194. Hydrogen Peroxide Mitochondrial Transport
   Hydrogen Peroxide [cytoplasm] => Hydrogen Peroxide [mitochondrion]
   Evidence: PMID 2989289

195. Hydroxymethylglutaryl Coenzyme A Reversible Mitochondrial Transport
   Hydroxymethylglutaryl Coenzyme A [cytoplasm] <=> Hydroxymethylglutaryl Coenzyme A [mitochondrion]
   Evidence: PMID 14713247

196. HMR 0166
   Pentanoyl Coenzyme A [cytoplasm] <=> Pentanoyl Coenzyme A [mitochondrion]

197. HMR 0172
   Heptanoyl Coenzyme A [cytoplasm] <=> Heptanoyl Coenzyme A [mitochondrion]

198. HMR 0178
   Nonanoyl Coenzyme A [cytoplasm] <=> Nonanoyl Coenzyme A [mitochondrion]

199. HMR 0182
   Decanoyl Coenzyme A (N-C10:0 Coenzyme A) [cytoplasm] <=> Decanoyl Coenzyme A (N-C10:0 Coenzyme A) [mitochondrion]

200. HMR 0185
   Undecanoyl Coenzyme A [cytoplasm] <=> Undecanoyl Coenzyme A [mitochondrion]

201. HMR 0962
   5(S)-Hydroperoxyeicosatetraenoic Acid [cytoplasm] <=> 5(S)-Hydroperoxyeicosatetraenoic Acid [mitochondrion]

202. HMR 1284
   10,11-Dihydro-12-Epi-Leukotriene B4 [cytoplasm] <=> 10,11-Dihydro-12-Epi-Leukotriene B4 [mitochondrion]

203. HMR_5101
   L-Glutamine [cytoplasm] + H+ [cytoplasm] => L-Glutamine [mitochondrion] + H+ [mitochondrion]
   Evidence: PMID 11004451, 2015813

204. HMR_5420
   Iron (Fe2+) [cytoplasm] => Iron (Fe2+) [mitochondrion]
   Genes: SLC25A37 or SLC25A28

205. HMR 7757
   H+ [cytoplasm] + Succinyl Coenzyme A [cytoplasm] <=> H+ [mitochondrion] + Succinyl Coenzyme A [mitochondrion]
   Genes: DBI

206. HMR 8505
   (S)-Lactaldehyde [cytoplasm] <=> (S)-Lactaldehyde [mitochondrion]

207. HMR 8510
   (R)-S-Lactoylglutathionate [cytoplasm] <=> (R)-S-Lactoylglutathionate [mitochondrion]

208. HMR_8562
   Indol-3-Ylacetaldehyde [cytoplasm] <=> Indol-3-Ylacetaldehyde [mitochondrion]

209. HMR 8776
   3-Hydroxypyruvate [cytoplasm] <=> 3-Hydroxypyruvate [mitochondrion]

210. HMR 9019
   Cytidine-5'-DIphosphate [cytoplasm] => Cytidine-5'-DIphosphate [mitochondrion]

211. HMR 9174
   Itaconic Acid [cytoplasm] <=> Itaconic Acid [mitochondrion]

212. HMR_9676
   Indole-3-Acetate [mitochondrion] <=> Indole-3-Acetate [cytoplasm]

213. Htmi
   H+ [unknownCompartment4] => H+ [mitochondrion]
   Genes: SLC25A14 or UCP3 or UCP2 or UCP1 or SLC25A27

214. Transport of Hexanoate (N-C6:0), Mitochondrial
   Hexanoate (N-C6:0) [mitochondrion] <=> Hexanoate (N-C6:0) [cytoplasm]
   Note: No evidence found for such reaction, added for resolving deadend

215. Transport of Isoleucine, Mitochondrial
   L-Isoleucine [cytoplasm] <=> L-Isoleucine [mitochondrion]
   Evidence: PMID 11004451

216. Transport of L-Lactate, Mitochondrial
   H+ [cytoplasm] + (S)-Lactate [cytoplasm] => H+ [mitochondrion] + (S)-Lactate [mitochondrion]
   Genes: SLC16A1

217. Transport of L-Leucine, Mitochondrial
   L-Leucine [cytoplasm] <=> L-Leucine [mitochondrion]
   Evidence: PMID 11004451

218. Transport of 5,10-Methylenetetrahydrofolate, Mitochondrial
   5,10-Methylenetetrahydrofolate [cytoplasm] <=> 5,10-Methylenetetrahydrofolate [mitochondrion]
   Note: taken from adipocyte model

219. Transport of Methylmalonate, Mitochondrial
   Methylmalonate [mitochondrion] <=> Methylmalonate [cytoplasm]
   Note: taken from adipocyte model

220. N-Acetyl-L-Aspartate Transport (Mitochondria to Cytosol)
   N-Acetyl-L-Aspartate [mitochondrion] => N-Acetyl-L-Aspartate [cytoplasm]
   Evidence: PMID 11279290

221. Transport of Acetyl-Vanilalanine
   N-Acetylvanilalanine [mitochondrion] => N-Acetylvanilalanine [cytoplasm]

222. Transport of NAD into Mitochondria
   NAD+ [cytoplasm] <=> NAD+ [mitochondrion]

223. Transport of peroxide Anion via Diffusion, Mitochondrial
   Superoxide [cytoplasm] <=> Superoxide [mitochondrion]
   Evidence: PMID 12939409

224. Transport of Oxygen, (Diffusion)
   Oxygen [cytoplasm] <=> Oxygen [mitochondrion]
   Evidence: PMID 2551143

225. Octanoyl Coenzyme A Transport, Diffusion
   Octanoyl Coenzyme A (N-C8:0 Coenzyme A) [cytoplasm] => Octanoyl Coenzyme A (N-C8:0 Coenzyme A) [mitochondrion]

226. Transport of Phosphatidate, Mitochondrial
   Phosphatidate [cytoplasm] <=> Phosphatidate [mitochondrion]
   Note: taken from adipocyte model

227. Phosphatidylethanolamine Scramblase
   Phosphatidylethanolamine [cytoplasm] <=> Phosphatidylethanolamine [mitochondrion]

228. Phosphatidylethanolamine Flippase, EC 3.6.3.1
   ATP [cytoplasm] + H2O [cytoplasm] + Phosphatidylethanolamine [cytoplasm] => ADP [cytoplasm] + H+ [cytoplasm] + Phosphatidylethanolamine [mitochondrion] + Orthophosphate [cytoplasm]
   Genes: ATP8A1 or ATP10A

229. Transport of Phosphatidylglycerol, Endoplasmatic Reticulum
   Phosphatidylglycerol [mitochondrion] <=> Phosphatidylglycerol [cytoplasm]

230. Transport of Phosphatidyl Glycerol Phosphate, Mitochondrial
   Phosphatidyl Glycerol Phosphate [mitochondrion] <=> Phosphatidyl Glycerol Phosphate [cytoplasm]

231. Transport of Heme
   Protoheme [mitochondrion] <=> Protoheme [cytoplasm]
   Note: TDV changed name to"tm" to indicate mitochondrial transport NCD

232. Transport of Phenylpyruvate via Proton Symport, Mitochondrial
   H+ [mitochondrion] + Keto-Phenylpyruvate [mitochondrion] <=> H+ [cytoplasm] + Keto-Phenylpyruvate [cytoplasm]
   Genes: MPC1 and MPC2
   Note: The authors conclude that mMpc1 and mMpc2 are essential components of the MPC in mammalian mitochondrial. Later it was determined that transport occurs primarily with symport of proton. Our current understanding is that two proteins, mitochondrial pyruvate carriers MPC1 and MPC2, form a hetero-oligomeric complex in the IMM to facilitate pyruvate transport. This step is required for mitochondrial pyruvate oxidation and carboxylation-critical reactions in intermediary metabolism that are dysregulated in several common diseases.

233. phosphate transporter, mitochondrial
   H+ [cytoplasm] + Orthophosphate [cytoplasm] => H+ [mitochondrion] + Orthophosphate [mitochondrion]
   Evidence: PMID 14598172

234. Propionate Transport, Diffusion
   Propionate [cytoplasm] => Propionate [mitochondrion]
   Evidence: PMID 8135845
   Note: TDV Short-chain fatty acid can diffuse through mitochondrial membrane

235. Diphopshate Transporter, Mitochondrial
   Diphosphate [cytoplasm] <=> Diphosphate [mitochondrion]
   Note: added during gap-filling.

236. Transport of Prostaglandin E2, Mitochondrial
   Prostaglandin E2 [mitochondrion] <=> Prostaglandin E2 [cytoplasm]

237. Transport of L-Proline, Mitochondrial
   L-Proline [cytoplasm] => L-Proline [mitochondrion]

238. Transport of Ubiquinol into Cytosol
   Ubiquinol-10 [mitochondrion] <=> Ubiquinol-10 [cytoplasm]

239. Transport of Ubiquinone into Mitochondria
   Ubiquinone-10 [cytoplasm] <=> Ubiquinone-10 [mitochondrion]

240. Mitochondrial Carrier (Mc) Tcdb:2.A.29.21.1
   GDP [mitochondrion] + GTP [cytoplasm] <=> GDP [cytoplasm] + GTP [mitochondrion]
   Genes: SLC25A6
   Evidence: PMID 11078702

241. Free Diffusion
   Ammonium [cytoplasm] <=> Ammonium [mitochondrion]
   Evidence: PMID 3888072

242. Postulated Transport Reaction
   Thymine [cytoplasm] => Thymine [mitochondrion]

243. Free diffusion
   Bicarbonate [cytoplasm] <=> Bicarbonate [mitochondrion]
   Evidence: PMID 911815

244. Facilitated Diffusion
   Dgmp [mitochondrion] => Dgmp [cytoplasm]

245. Facilitated Diffusion
   Pantetheine [mitochondrion] <=> Pantetheine [cytoplasm]
   Evidence: PMID 15975683

246. Facilitated Diffusion
   5,6-Dihydrothymine [mitochondrion] => 5,6-Dihydrothymine [cytoplasm]
   Evidence: PMID 1260500

247. Vesicular Transport
   L-Tyrosine [cytoplasm] => L-Tyrosine [mitochondrion]

248. Facilitated Diffusion
   Deoxythymidine-5'-Phosphate [cytoplasm] <=> Deoxythymidine-5'-Phosphate [mitochondrion]
   Evidence: PMID 17124168

249. Postulated Transport Reaction
   Propanoyl Coenzyme A [cytoplasm] <=> Propanoyl Coenzyme A [mitochondrion]
   Evidence: PMID 8584017

250. Transport Reaction
   L-Serine [cytoplasm] => L-Serine [mitochondrion]

251. Transport Reaction
   L-Threonine [cytoplasm] => L-Threonine [mitochondrion]

252. Postulated Transport Reaction
   Octadecenoyl Coenzyme A (N-C18:1 Coenzyme A) [cytoplasm] <=> Octadecenoyl Coenzyme A (N-C18:1 Coenzyme A) [mitochondrion]

253. Postulated Transport Reaction
   Palmitoleyl Coenzyme A [cytoplasm] <=> Palmitoleyl Coenzyme A [mitochondrion]

254. Transport of L-Homoserine, Mitochondrial
   L-Homoserine [mitochondrion] <=> L-Homoserine [cytoplasm]

255. Transport of Succinic Semialdehyde, Mitochondrial
   Succinic Semialdehyde [mitochondrion] <=> Succinic Semialdehyde [cytoplasm]
   Note: No evidence found for such reaction, so diffusion assumed.

256. Transport of Trans-4-Coumarate, Mitochondrial
   Trans-4-Coumarate [mitochondrion] <=> Trans-4-Coumarate [cytoplasm]
   Note: No evidence found for such reaction, so diffusion assumed.

257. Fatty Acid Intracellular Transport, Mitochondrial
   (9Z,12Z,15Z,18Z,21Z)-Tetracosapentaenoyl Coenzyme A [cytoplasm] <=> (9Z,12Z,15Z,18Z,21Z)-Tetracosapentaenoyl Coenzyme A [mitochondrion]

258. Fatty Acid Intracellular Transport, Mitochondrial
   Tetracosa-6,9,12,15,18-All-Cis-Pentaenoyl Coenzyme A [cytoplasm] <=> Tetracosa-6,9,12,15,18-All-Cis-Pentaenoyl Coenzyme A [mitochondrion]

259. Fatty Acid Intracellular Transport, Mitochondrial
   (9Z,12Z,15Z,18Z)-Tetracosatetraenoyl Coenzyme A [cytoplasm] <=> (9Z,12Z,15Z,18Z)-Tetracosatetraenoyl Coenzyme A [mitochondrion]

260. 5, 6, 7, 8-Tetrahydrofolate Transport, Diffusion, Mitochondrial
   5,6,7,8-Tetrahydrofolate [cytoplasm] <=> 5,6,7,8-Tetrahydrofolate [mitochondrion]
   Evidence: PMID 11375437

261. Thiamine Monophosphate Transport, Mitochondrial
   H2O [mitochondrion] + Thiamin Monophosphate [cytoplasm] <=> H2O [cytoplasm] + Thiamin Monophosphate [mitochondrion]

262. Thiamine Diphosphate Transport in via Anion Antiport, Mitochondria
   2 H2O [mitochondrion] + Thiamine Diphosphate [cytoplasm] => 2 H2O [cytoplasm] + Thiamine Diphosphate [mitochondrion]
   Evidence: PMID 12014993

263. Thiamine Transport in via Proton Symport, Mitochondrial
   H+ [cytoplasm] + Thiamin [cytoplasm] => H+ [mitochondrion] + Thiamin [mitochondrion]
   Evidence: PMID 12014993

264. Valine Reversible Mitochondrial Transport
   L-Valine [cytoplasm] <=> L-Valine [mitochondrion]
   Evidence: PMID 11004451

265. 27 Hydroxy Cholesterol Transport
   27-Hydroxycholesterol [endoplasmic_reticulum] <=> 27-Hydroxycholesterol [mitochondrion]
   Note: unknown mechanism NJ

266. Transport of 26-Hydroxycholesterol, Intracellular
   27-Hydroxycholesterol [mitochondrion] <=> 27-Hydroxycholesterol [cytoplasm]
   Note: no evidence for such reaction, diffusion is assumed.

267. Lipid, Flip-Flop Intracellular Transport
   5Beta-Cholestane-3Alpha,7Alpha-Diol [cytoplasm] <=> 5Beta-Cholestane-3Alpha,7Alpha-Diol [mitochondrion]
   Evidence: PMID 12840657

268. C161 Transport into the Mitochondria
   Trans-Hexadec-2-Enoyl Carnitine [cytoplasm] => Trans-Hexadec-2-Enoyl Carnitine [mitochondrion]

269. Heptadecanoate Transport into the Mitochondria
   Heptadecanoylcarnitine [cytoplasm] => Heptadecanoylcarnitine [mitochondrion]

270. Pentadecanoate Transport into the Mitochondria
   Pentadecanoylcarnitine [cytoplasm] => Pentadecanoylcarnitine [mitochondrion]

271. Cysteinesulfinate-Aspartate Mitochondrial Shuttle
   3-Sulfino-L-Alanine [mitochondrion] + L-Aspartate [cytoplasm] <=> 3-Sulfino-L-Alanine [cytoplasm] + L-Aspartate [mitochondrion]
   Genes: SLC25A13 or SLC25A12
   Evidence: PMID 486467, 14598172

272. Aspartate-Glutamate Mitochondrial Shuttle
   L-Aspartate [mitochondrion] + L-Glutamate [cytoplasm] + H+ [cytoplasm] => L-Aspartate [cytoplasm] + L-Glutamate [mitochondrion] + H+ [mitochondrion]
   Genes: SLC25A12 or SLC25A13
   Evidence: PMID 14598172

273. L-Glutamate Reversible Transport via Proton Symport, Mitochondrial
   L-Glutamate [cytoplasm] + H+ [cytoplasm] <=> L-Glutamate [mitochondrion] + H+ [mitochondrion]
   Genes: SLC25A18 or SLC25A12 or SLC25A22 or SLC25A13
   Evidence: PMID 14598172

274. Facilitated Diffusion
   L-Glutamate [mitochondrion] + L-Proline [cytoplasm] => L-Glutamate [cytoplasm] + L-Proline [mitochondrion]

275. HMR 3864
   3-Sulfino-L-Alanine [mitochondrion] + L-Glutamate [cytoplasm] + H+ [cytoplasm] => 3-Sulfino-L-Alanine [cytoplasm] + L-Glutamate [mitochondrion] + H+ [mitochondrion]
   Genes: SLC25A13 or SLC25A12

276. Alpha-Ketoglutarate/Malate Transporter
   2-Oxoglutarate [mitochondrion] + (S)-Malate [cytoplasm] <=> 2-Oxoglutarate [cytoplasm] + (S)-Malate [mitochondrion]
   Genes: SLC25A11 or SLC25A10
   Evidence: PMID 14598172

277. Mitochondrial Carrier (Mc) Tcdb:2.A.29.7.2
   2-Oxoglutarate [cytoplasm] + Citrate [mitochondrion] <=> 2-Oxoglutarate [mitochondrion] + Citrate [cytoplasm]
   Genes: SLC25A1

278. Mitochondrial Carrier (Mc) Tcdb:2.A.29.7.2
   Cis-Aconitate [mitochondrion] + 2-Oxoglutarate [cytoplasm] <=> Cis-Aconitate [cytoplasm] + 2-Oxoglutarate [mitochondrion]
   Genes: SLC25A1

279. Mitochondrial Carrier (Mc) Tcdb:2.A.29.7.2
   Cis-Aconitate [cytoplasm] + Citrate [mitochondrion] <=> Cis-Aconitate [mitochondrion] + Citrate [cytoplasm]
   Genes: SLC25A1
   Evidence: PMID 14598172

280. Mitochondrial Carrier (Mc) Tcdb:2.A.29.7.2
   Cis-Aconitate [cytoplasm] + Isocitric Acid [mitochondrion] <=> Cis-Aconitate [mitochondrion] + Isocitric Acid [cytoplasm]
   Genes: SLC25A1
   Evidence: PMID 14598172

281. Mitochondrial Carrier (Mc) Tcdb:2.A.29.7.2
   Cis-Aconitate [mitochondrion] + Succinate [cytoplasm] <=> Cis-Aconitate [cytoplasm] + Succinate [mitochondrion]
   Genes: SLC25A1

282. Mitochondrial Carrier (Mc) Tcdb:2.A.29.7.2
   Cis-Aconitate [mitochondrion] + (S)-Malate [cytoplasm] <=> Cis-Aconitate [cytoplasm] + (S)-Malate [mitochondrion]
   Genes: SLC25A1

283. Mitochondrial Carrier (Mc) Tcdb:2.A.29.7.2
   Cis-Aconitate [mitochondrion] + Oxalate [cytoplasm] <=> Cis-Aconitate [cytoplasm] + Oxalate [mitochondrion]
   Genes: SLC25A1

284. Mitochondrial Carrier (Mc) Tcdb:2.A.29.7.2
   Cis-Aconitate [cytoplasm] + 2-Oxoglutarate [mitochondrion] + H+ [cytoplasm] => Cis-Aconitate [mitochondrion] + 2-Oxoglutarate [cytoplasm] + H+ [mitochondrion]
   Genes: SLC25A1
   Evidence: PMID 14598172

285. Mitochondrial Carrier (Mc) Tcdb:2.A.29.7.2
   Cis-Aconitate [mitochondrion] + Phosphoenolpyruvate [cytoplasm] => Cis-Aconitate [cytoplasm] + Phosphoenolpyruvate [mitochondrion]
   Genes: SLC25A1
   Evidence: PMID 14598172

286. Mitochondrial Carrier (Mc) Tcdb:2.A.29.7.2
   Cis-Aconitate [cytoplasm] + H+ [cytoplasm] + Succinate [mitochondrion] => Cis-Aconitate [mitochondrion] + H+ [mitochondrion] + Succinate [cytoplasm]
   Genes: SLC25A1
   Evidence: PMID 14598172

287. Mitochondrial Carrier (Mc) Tcdb:2.A.29.7.2
   Citrate [cytoplasm] + Succinate [mitochondrion] <=> Citrate [mitochondrion] + Succinate [cytoplasm]
   Genes: SLC25A1

288. Citrate Transport, Mitochondrial
   Citrate [cytoplasm] + (S)-Malate [mitochondrion] <=> Citrate [mitochondrion] + (S)-Malate [cytoplasm]
   Genes: SLC25A1
   Evidence: PMID 14598172
   Note: antiport with malate IF

289. Citrate Transport, Mitochondrial
   Citrate [cytoplasm] + Phosphoenolpyruvate [mitochondrion] <=> Citrate [mitochondrion] + Phosphoenolpyruvate [cytoplasm]
   Genes: SLC25A1
   Evidence: PMID 14598172
   Note: antiport with PEP IF

290. Citratetransporter,mitochondrial
   Citrate [mitochondrion] => Citrate [cytoplasm]

291. HMR 4964
   Citrate [cytoplasm] + H+ [cytoplasm] + (S)-Malate [mitochondrion] => Citrate [mitochondrion] + H+ [mitochondrion] + (S)-Malate [cytoplasm]
   Genes: SLC25A1
   Evidence: PMID 14598172, 18406340, 8132483, 16919238, 17173541

292. Mitochondrial Carrier (Mc) Tcdb:2.A.29.7.2
   Citrate [cytoplasm] + Isocitric Acid [mitochondrion] <=> Citrate [mitochondrion] + Isocitric Acid [cytoplasm]
   Genes: SLC25A1
   Evidence: PMID 14598172

293. Mitochondrial Carrier (Mc) Tcdb:2.A.29.7.2
   Citrate [mitochondrion] + Oxalate [cytoplasm] <=> Citrate [cytoplasm] + Oxalate [mitochondrion]
   Genes: SLC25A1

294. Mitochondrial Carrier (Mc) Tcdb:2.A.29.7.2
   2-Oxoglutarate [mitochondrion] + Citrate [cytoplasm] + H+ [cytoplasm] => 2-Oxoglutarate [cytoplasm] + Citrate [mitochondrion] + H+ [mitochondrion]
   Genes: SLC25A1
   Evidence: PMID 14598172

295. Mitochondrial Carrier (Mc) Tcdb:2.A.29.2.1
   2-Oxoglutarate [mitochondrion] + Reduced Glutathione [cytoplasm] <=> 2-Oxoglutarate [cytoplasm] + Reduced Glutathione [mitochondrion]
   Genes: SLC25A11
   Evidence: PMID 15845418

296. Mitochondrial Carrier (Mc) Tcdb:2.A.29.7.2
   Citrate [cytoplasm] + H+ [cytoplasm] + Succinate [mitochondrion] => Citrate [mitochondrion] + H+ [mitochondrion] + Succinate [cytoplasm]
   Genes: SLC25A1
   Evidence: PMID 14598172

297. Mitochondrial Carrier (Mc) Tcdb:2.A.29.7.2
   Isocitric Acid [mitochondrion] + Succinate [cytoplasm] <=> Isocitric Acid [cytoplasm] + Succinate [mitochondrion]
   Genes: SLC25A1

298. Mitochondrial Carrier (Mc) Tcdb:2.A.29.7.2
   Isocitric Acid [mitochondrion] + (S)-Malate [cytoplasm] <=> Isocitric Acid [cytoplasm] + (S)-Malate [mitochondrion]
   Genes: SLC25A1

299. Mitochondrial Carrier (Mc) Tcdb:2.A.29.7.2
   Isocitric Acid [mitochondrion] + Oxalate [cytoplasm] <=> Isocitric Acid [cytoplasm] + Oxalate [mitochondrion]
   Genes: SLC25A1

300. Mitochondrial Carrier (Mc) Tcdb:2.A.29.7.2
   2-Oxoglutarate [mitochondrion] + H+ [cytoplasm] + Isocitric Acid [cytoplasm] => 2-Oxoglutarate [cytoplasm] + H+ [mitochondrion] + Isocitric Acid [mitochondrion]
   Genes: SLC25A1
   Evidence: PMID 14598172

301. Mitochondrial Carrier (Mc) Tcdb:2.A.29.7.2
   Isocitric Acid [mitochondrion] + Phosphoenolpyruvate [cytoplasm] => Isocitric Acid [cytoplasm] + Phosphoenolpyruvate [mitochondrion]
   Genes: SLC25A1
   Evidence: PMID 14598172

302. Mitochondrial Carrier (Mc) Tcdb:2.A.29.7.2
   H+ [cytoplasm] + Isocitric Acid [cytoplasm] + Succinate [mitochondrion] => H+ [mitochondrion] + Isocitric Acid [mitochondrion] + Succinate [cytoplasm]
   Genes: SLC25A1
   Evidence: PMID 14598172

303. Mitochondrial Carrier (Mc) Tcdb:2.A.29.7.2
   H+ [cytoplasm] + Isocitric Acid [cytoplasm] + (S)-Malate [mitochondrion] => H+ [mitochondrion] + Isocitric Acid [mitochondrion] + (S)-Malate [cytoplasm]
   Genes: SLC25A1
   Evidence: PMID 14598172

304. Transport of Malate via Oxal Acetate Antiport, Mitochondrial
   (S)-Malate [mitochondrion] + Oxaloacetate [cytoplasm] <=> (S)-Malate [cytoplasm] + Oxaloacetate [mitochondrion]
   Note: taken from adipocyte model

305. Mitochondrial Carrier (Mc) Tcdb:2.A.29.7.2
   H+ [cytoplasm] + Isocitric Acid [cytoplasm] + Oxalate [mitochondrion] => H+ [mitochondrion] + Isocitric Acid [mitochondrion] + Oxalate [cytoplasm]
   Genes: SLC25A1
   Evidence: PMID 14598172

306. Mitochondrial Carrier (Mc) Tcdb:2.A.29.7.2
   Citrate [cytoplasm] + H+ [cytoplasm] + Oxalate [mitochondrion] => Citrate [mitochondrion] + H+ [mitochondrion] + Oxalate [cytoplasm]
   Genes: SLC25A1
   Evidence: PMID 14598172

307. Mitochondrial Carrier (Mc) Tcdb:2.A.29.7.2
   Cis-Aconitate [cytoplasm] + H+ [cytoplasm] + Oxalate [mitochondrion] => Cis-Aconitate [mitochondrion] + H+ [mitochondrion] + Oxalate [cytoplasm]
   Genes: SLC25A1
   Evidence: PMID 14598172

308. Mitochondrial Carrier (Mc) Tcdb:2.A.29.7.2
   Cis-Aconitate [cytoplasm] + H+ [cytoplasm] + (S)-Malate [mitochondrion] => Cis-Aconitate [mitochondrion] + H+ [mitochondrion] + (S)-Malate [cytoplasm]
   Genes: SLC25A1
   Evidence: PMID 14598172

309. Tcdb:2.A.1.13.5 Tcdb:2.A.1.13.1
   2-Oxobutanoate [cytoplasm] + H+ [cytoplasm] => 2-Oxobutanoate [mitochondrion] + H+ [mitochondrion]
   Genes: SLC16A7 or SLC16A1

310. Tcdb:2.A.1.13.5 Tcdb:2.A.1.13.1
   2-Oxobutanoate [mitochondrion] + H+ [cytoplasm] => 2-Oxobutanoate [cytoplasm] + H+ [mitochondrion]
   Genes: SLC16A7 or SLC16A1

311. Transport Reaction
   H+ [cytoplasm] + L-Phenylalanine [cytoplasm] => H+ [mitochondrion] + L-Phenylalanine [mitochondrion]

312. Transport Reaction
   H+ [cytoplasm] + L-Phenylalanine [mitochondrion] => H+ [mitochondrion] + L-Phenylalanine [cytoplasm]